One subsystem of 1581050.0 (lanl/friendlyNets), a genome-scale metabolic model of Corynebacterium sp. HMSC04H06: 3 reactions and 1 gene.
The model file names no subsystems; reactions are grouped by the subsystem or pathway that their identifiers have in BiGG, VMH, KEGG or MetaCyc, so a group may be only a fragment of its pathway.

1. Geranylgeranyl-diphosphate:geranylgeranyl-diphosphate geranylgeranyltransferase, EC 2.5.1.32, 2.5.1.99
   2 Geranylgeranyl diphosphate → PPi + H+ + Prephytoene diphosphate  (cytosol)
   Genes: WP_246819241.1

2. prephytoene diphosphate:geranylgeranyl-diphosphate geranylgeranyltransferase, EC 2.5.1.32
   Prephytoene diphosphate → 15-cis-Phytoene + PPi + H+  (cytosol)
   Genes: WP_246819241.1

3. prephytoene diphosphate:geranylgeranyl-diphosphate geranylgeranyltransferase, EC 2.5.1.32
   Prephytoene diphosphate → Phytoene + PPi + H+  (cytosol)
   Genes: WP_246819241.1

Subsystem: Carotenoid biosynthesis